One subsystem of SRR9205987.asm1 (Gibbons-Lab/2021_microbiome_course_data), a genome-scale metabolic model of an organism or community that the file does not name: 3 reactions and 1 gene.
The model file names no subsystems; reactions are grouped by the subsystem or pathway that their identifiers have in BiGG, VMH, KEGG or MetaCyc, so a group may be only a fragment of its pathway.

- L-Aspartate + NAD+ → 2 H+ + Iminoaspartate + NADH in the cytosol. L-aspartate oxidase (EC 1.4.1.21), encoded by k141_78_92.
- L-Aspartate + NADP+ → 2 H+ + Iminoaspartate + NADPH in the cytosol. L-aspartate oxidase (EC 1.4.1.21), encoded by k141_78_92.
- H+ + Nicotinate + 5-Phospho-alpha-D-ribose 1-diphosphate ⇌ Nicotinate D-ribonucleotide + Diphosphate in the cytosol. NAPRTase (rev) (EC 2.4.2.11), no gene assigned.

Subsystem: Nicotinate and nicotinamide metabolism